One subsystem of ecModel (SysBioChalmers/EnzymeConstrained_humanModels), a genome-scale metabolic model of Homo sapiens: 418 reactions and 109 genes (part 2 of 2).

reaction | equation | compartment | EC | gene rule | PMID
(No9) | 2.8607e-07 prot_Q32ZL2 [extracellular] + pmet_HMR_6591 [cytosol] → 1-phosphatidyl-1D-myo-inositol-5-phosphate [cytosol] + Pi [cytosol] | several | - | PLPPR5 | -
(No10) | 2.8607e-07 prot_Q8TCD5 [extracellular] + pmet_HMR_6591 [cytosol] → 1-phosphatidyl-1D-myo-inositol-5-phosphate [cytosol] + Pi [cytosol] | several | - | NT5C | -
(No11) | 2.8607e-07 prot_Q9BX95 [extracellular] + pmet_HMR_6591 [cytosol] → 1-phosphatidyl-1D-myo-inositol-5-phosphate [cytosol] + Pi [cytosol] | several | - | SGPP1 | -
(No12) | 2.8607e-07 prot_Q05D32 [extracellular] + pmet_HMR_6591 [cytosol] → 1-phosphatidyl-1D-myo-inositol-5-phosphate [cytosol] + Pi [cytosol] | several | - | CTDSPL2 | -
(No13) | 2.8607e-07 prot_Q9Y217 [extracellular] + pmet_HMR_6591 [cytosol] → 1-phosphatidyl-1D-myo-inositol-5-phosphate [cytosol] + Pi [cytosol] | several | - | MTMR6 | -
(No14) | 2.8607e-07 prot_O75319 [extracellular] + pmet_HMR_6591 [cytosol] → 1-phosphatidyl-1D-myo-inositol-5-phosphate [cytosol] + Pi [cytosol] | several | - | DUSP11 | -
(No15) | 2.8607e-07 prot_A2A3K4 [extracellular] + pmet_HMR_6591 [cytosol] → 1-phosphatidyl-1D-myo-inositol-5-phosphate [cytosol] + Pi [cytosol] | several | - | PTPDC1 | -
(No16) | 2.8607e-07 prot_Q8NBV4 [extracellular] + pmet_HMR_6591 [cytosol] → 1-phosphatidyl-1D-myo-inositol-5-phosphate [cytosol] + Pi [cytosol] | several | - | PLPP7 | -
(No17) | 2.8607e-07 prot_Q8IWX5 [extracellular] + pmet_HMR_6591 [cytosol] → 1-phosphatidyl-1D-myo-inositol-5-phosphate [cytosol] + Pi [cytosol] | several | - | SGPP2 | -
(No18) | 2.8607e-07 prot_Q8NCE2 [extracellular] + pmet_HMR_6591 [cytosol] → 1-phosphatidyl-1D-myo-inositol-5-phosphate [cytosol] + Pi [cytosol] | several | - | MTMR14 | -
(No19) | 2.8607e-07 prot_O15357 [extracellular] + pmet_HMR_6591 [cytosol] → 1-phosphatidyl-1D-myo-inositol-5-phosphate [cytosol] + Pi [cytosol] | several | - | INPPL1 | -
(No20) | 0.00019841 prot_Q10713 [extracellular] + pmet_HMR_6591 [cytosol] → 1-phosphatidyl-1D-myo-inositol-5-phosphate [cytosol] + Pi [cytosol] | several | - | PMPCA | -
(No21) | 1.712e-05 prot_Q9Y2H2 [extracellular] + pmet_HMR_6591 [cytosol] → 1-phosphatidyl-1D-myo-inositol-5-phosphate [cytosol] + Pi [cytosol] | several | - | INPP5F | -
(No22) | 2.8607e-07 prot_Q9NPB1 [extracellular] + pmet_HMR_6591 [cytosol] → 1-phosphatidyl-1D-myo-inositol-5-phosphate [cytosol] + Pi [cytosol] | several | - | NT5M | -
(No23) | 2.8607e-07 prot_Q8IY26 [extracellular] + pmet_HMR_6591 [cytosol] → 1-phosphatidyl-1D-myo-inositol-5-phosphate [cytosol] + Pi [cytosol] | several | - | PLPP6 | -
(No24) | 2.8607e-07 prot_Q9NTJ5 [extracellular] + pmet_HMR_6591 [cytosol] → 1-phosphatidyl-1D-myo-inositol-5-phosphate [cytosol] + Pi [cytosol] | several | - | SACM1L | -
(No25) | 2.8607e-07 prot_Q86V88 [extracellular] + pmet_HMR_6591 [cytosol] → 1-phosphatidyl-1D-myo-inositol-5-phosphate [cytosol] + Pi [cytosol] | several | - | MDP1 | -
(arm) | ATP + phosphatidylinositol-3,5-bisphosphate → pmet_HMR_6595 | cytosol | - | PIP5K1B or PIP5K1A or PIP5KL1 or PIP5K1C | -
(No1) | 0.00060106 prot_O14986 [extracellular] + pmet_HMR_6595 [cytosol] → ADP [cytosol] + H+ [cytosol] + phosphatidylinositol-3,4,5-trisphosphate [cytosol] | several | - | PIP5K1B | -
(arm) | H2O + phosphatidylinositol-3,4,5-trisphosphate → pmet_HMR_6556 | cytosol | - | TPTE2 or PTEN | -
(No1) | 0.0023148 prot_Q6XPS3 [extracellular] + pmet_HMR_6556 [cytosol] → phosphatidylinositol-4,5-bisphosphate [cytosol] + Pi [cytosol] | several | - | TPTE2 | -
(arm) | ATP + phosphatidylinositol-4,5-bisphosphate → pmet_HMR_6555 | cytosol | - | (PIK3CA and PIK3R1) or PIK3CB or PIK3R2 or PIK3CG or PIK3R3 or HCST or PIK3R5 or PIK3CD or PIK3R6 | -
(No1) | pmet_HMR_6555 [cytosol] + 1.7361 prot_P27986 [extracellular] + 1.7361 prot_P42336 [extracellular] → ADP [cytosol] + H+ [cytosol] + phosphatidylinositol-3,4,5-trisphosphate [cytosol] | several | - | PIK3CA and PIK3R1 | -
(arm) | H2O + phosphatidylinositol-3,4,5-trisphosphate → pmet_HMR_6557 | cytosol | - | MTMR7 or PHPT1 or MTMR1 or MTMR2 or MTMR8 or TNS2 or NT5DC3 or FIG4 or PLPPR5 or NT5C or SGPP1 or CTDSPL2 or PTPRQ or MTMR6 or DUSP11 or PTPDC1 or PLPP7 or SGPP2 or MTMR14 or INPPL1 or PMPCA or INPP5F or ASB12 or NT5M or PLPP6 or SACM1L or MDP1 | -
(No1) | 2.8607e-07 prot_Q9Y216 [extracellular] + pmet_HMR_6557 [cytosol] → 1-phosphatidyl-1D-myo-inositol-3,4-bisphosphate [cytosol] + Pi [cytosol] | several | - | MTMR7 | -
(arm) | 1-phosphatidyl-1D-myo-inositol-3,4-bisphosphate + ATP → pmet_HMR_6592 | cytosol | - | PIP5K1B or PIP5K1A or PIP5KL1 or PIP5K1C | -
(No1) | 0.00060106 prot_O14986 [extracellular] + pmet_HMR_6592 [cytosol] → ADP [cytosol] + H+ [cytosol] + phosphatidylinositol-3,4,5-trisphosphate [cytosol] | several | - | PIP5K1B | -
(arm) | H2O + phosphatidylinositol-3,4,5-trisphosphate → pmet_HMR_6558 | cytosol | - | TPTE2 or PTEN | -
(No1) | 0.0023148 prot_Q6XPS3 [extracellular] + pmet_HMR_6558 [cytosol] → phosphatidylinositol-3,5-bisphosphate [cytosol] + Pi [cytosol] | several | - | TPTE2 | -
(No2) | 1.0767e-06 prot_P60484 [extracellular] + pmet_HMR_6558 [cytosol] → phosphatidylinositol-3,5-bisphosphate [cytosol] + Pi [cytosol] | several | - | PTEN | -
(No2) | 0.00060106 prot_Q99755 [extracellular] + pmet_HMR_6592 [cytosol] → ADP [cytosol] + H+ [cytosol] + phosphatidylinositol-3,4,5-trisphosphate [cytosol] | several | - | PIP5K1A | -
(No3) | 0.00060106 prot_Q5T9C9 [extracellular] + pmet_HMR_6592 [cytosol] → ADP [cytosol] + H+ [cytosol] + phosphatidylinositol-3,4,5-trisphosphate [cytosol] | several | - | PIP5KL1 | -
(No4) | 0.00060106 prot_O60331 [extracellular] + pmet_HMR_6592 [cytosol] → ADP [cytosol] + H+ [cytosol] + phosphatidylinositol-3,4,5-trisphosphate [cytosol] | several | - | PIP5K1C | -
(No2) | 1.5432e-05 prot_Q9NRX4 [extracellular] + pmet_HMR_6557 [cytosol] → 1-phosphatidyl-1D-myo-inositol-3,4-bisphosphate [cytosol] + Pi [cytosol] | several | - | PHPT1 | -
(No3) | 2.8607e-07 prot_Q13613 [extracellular] + pmet_HMR_6557 [cytosol] → 1-phosphatidyl-1D-myo-inositol-3,4-bisphosphate [cytosol] + Pi [cytosol] | several | - | MTMR1 | -
(No4) | 2.8607e-07 prot_Q13614 [extracellular] + pmet_HMR_6557 [cytosol] → 1-phosphatidyl-1D-myo-inositol-3,4-bisphosphate [cytosol] + Pi [cytosol] | several | - | MTMR2 | -
(No5) | 2.8607e-07 prot_Q96EF0 [extracellular] + pmet_HMR_6557 [cytosol] → 1-phosphatidyl-1D-myo-inositol-3,4-bisphosphate [cytosol] + Pi [cytosol] | several | - | MTMR8 | -
(No6) | 2.8607e-07 prot_Q63HR2 [extracellular] + pmet_HMR_6557 [cytosol] → 1-phosphatidyl-1D-myo-inositol-3,4-bisphosphate [cytosol] + Pi [cytosol] | several | - | TNS2 | -
(No7) | 2.8607e-07 prot_Q86UY8 [extracellular] + pmet_HMR_6557 [cytosol] → 1-phosphatidyl-1D-myo-inositol-3,4-bisphosphate [cytosol] + Pi [cytosol] | several | - | NT5DC3 | -
(No8) | 2.8607e-07 prot_Q92562 [extracellular] + pmet_HMR_6557 [cytosol] → 1-phosphatidyl-1D-myo-inositol-3,4-bisphosphate [cytosol] + Pi [cytosol] | several | - | FIG4 | -
(No9) | 2.8607e-07 prot_Q32ZL2 [extracellular] + pmet_HMR_6557 [cytosol] → 1-phosphatidyl-1D-myo-inositol-3,4-bisphosphate [cytosol] + Pi [cytosol] | several | - | PLPPR5 | -
(No10) | 2.8607e-07 prot_Q8TCD5 [extracellular] + pmet_HMR_6557 [cytosol] → 1-phosphatidyl-1D-myo-inositol-3,4-bisphosphate [cytosol] + Pi [cytosol] | several | - | NT5C | -
(No11) | 2.8607e-07 prot_Q9BX95 [extracellular] + pmet_HMR_6557 [cytosol] → 1-phosphatidyl-1D-myo-inositol-3,4-bisphosphate [cytosol] + Pi [cytosol] | several | - | SGPP1 | -
(No12) | 2.8607e-07 prot_Q05D32 [extracellular] + pmet_HMR_6557 [cytosol] → 1-phosphatidyl-1D-myo-inositol-3,4-bisphosphate [cytosol] + Pi [cytosol] | several | - | CTDSPL2 | -
(No13) | 2.8607e-07 prot_Q9Y217 [extracellular] + pmet_HMR_6557 [cytosol] → 1-phosphatidyl-1D-myo-inositol-3,4-bisphosphate [cytosol] + Pi [cytosol] | several | - | MTMR6 | -
(No14) | 2.8607e-07 prot_O75319 [extracellular] + pmet_HMR_6557 [cytosol] → 1-phosphatidyl-1D-myo-inositol-3,4-bisphosphate [cytosol] + Pi [cytosol] | several | - | DUSP11 | -
(No15) | 2.8607e-07 prot_A2A3K4 [extracellular] + pmet_HMR_6557 [cytosol] → 1-phosphatidyl-1D-myo-inositol-3,4-bisphosphate [cytosol] + Pi [cytosol] | several | - | PTPDC1 | -
(No16) | 2.8607e-07 prot_Q8NBV4 [extracellular] + pmet_HMR_6557 [cytosol] → 1-phosphatidyl-1D-myo-inositol-3,4-bisphosphate [cytosol] + Pi [cytosol] | several | - | PLPP7 | -
(No17) | 2.8607e-07 prot_Q8IWX5 [extracellular] + pmet_HMR_6557 [cytosol] → 1-phosphatidyl-1D-myo-inositol-3,4-bisphosphate [cytosol] + Pi [cytosol] | several | - | SGPP2 | -
(No18) | 2.8607e-07 prot_Q8NCE2 [extracellular] + pmet_HMR_6557 [cytosol] → 1-phosphatidyl-1D-myo-inositol-3,4-bisphosphate [cytosol] + Pi [cytosol] | several | - | MTMR14 | -
(No19) | 2.8607e-07 prot_O15357 [extracellular] + pmet_HMR_6557 [cytosol] → 1-phosphatidyl-1D-myo-inositol-3,4-bisphosphate [cytosol] + Pi [cytosol] | several | - | INPPL1 | -
(No20) | 0.00019841 prot_Q10713 [extracellular] + pmet_HMR_6557 [cytosol] → 1-phosphatidyl-1D-myo-inositol-3,4-bisphosphate [cytosol] + Pi [cytosol] | several | - | PMPCA | -
(No21) | 1.712e-05 prot_Q9Y2H2 [extracellular] + pmet_HMR_6557 [cytosol] → 1-phosphatidyl-1D-myo-inositol-3,4-bisphosphate [cytosol] + Pi [cytosol] | several | - | INPP5F | -
(No22) | 2.8607e-07 prot_Q8WXK4 [extracellular] + pmet_HMR_6557 [cytosol] → 1-phosphatidyl-1D-myo-inositol-3,4-bisphosphate [cytosol] + Pi [cytosol] | several | - | ASB12 | -
(No23) | 2.8607e-07 prot_Q9NPB1 [extracellular] + pmet_HMR_6557 [cytosol] → 1-phosphatidyl-1D-myo-inositol-3,4-bisphosphate [cytosol] + Pi [cytosol] | several | - | NT5M | -
(No24) | 2.8607e-07 prot_Q8IY26 [extracellular] + pmet_HMR_6557 [cytosol] → 1-phosphatidyl-1D-myo-inositol-3,4-bisphosphate [cytosol] + Pi [cytosol] | several | - | PLPP6 | -
(No25) | 2.8607e-07 prot_Q9NTJ5 [extracellular] + pmet_HMR_6557 [cytosol] → 1-phosphatidyl-1D-myo-inositol-3,4-bisphosphate [cytosol] + Pi [cytosol] | several | - | SACM1L | -
(No26) | 2.8607e-07 prot_Q86V88 [extracellular] + pmet_HMR_6557 [cytosol] → 1-phosphatidyl-1D-myo-inositol-3,4-bisphosphate [cytosol] + Pi [cytosol] | several | - | MDP1 | -
(No2) | pmet_HMR_6555 [cytosol] + 7.7809e-07 prot_P42338 [extracellular] → ADP [cytosol] + H+ [cytosol] + phosphatidylinositol-3,4,5-trisphosphate [cytosol] | several | - | PIK3CB | -
(No3) | pmet_HMR_6555 [cytosol] + 1.7361 prot_O00459 [extracellular] → ADP [cytosol] + H+ [cytosol] + phosphatidylinositol-3,4,5-trisphosphate [cytosol] | several | - | PIK3R2 | -
(No4) | pmet_HMR_6555 [cytosol] + 1.7361 prot_P48736 [extracellular] → ADP [cytosol] + H+ [cytosol] + phosphatidylinositol-3,4,5-trisphosphate [cytosol] | several | - | PIK3CG | -
(No5) | pmet_HMR_6555 [cytosol] + 1.7361 prot_Q92569 [extracellular] → ADP [cytosol] + H+ [cytosol] + phosphatidylinositol-3,4,5-trisphosphate [cytosol] | several | - | PIK3R3 | -
(No6) | pmet_HMR_6555 [cytosol] + 1.7361 prot_Q9UBK5 [extracellular] → ADP [cytosol] + H+ [cytosol] + phosphatidylinositol-3,4,5-trisphosphate [cytosol] | several | - | HCST | -
(No7) | 1.7361 prot_Q8WYR1 [extracellular] + pmet_HMR_6555 [cytosol] → ADP [cytosol] + H+ [cytosol] + phosphatidylinositol-3,4,5-trisphosphate [cytosol] | several | - | PIK3R5 | -
(No8) | pmet_HMR_6555 [cytosol] + 7.7809e-07 prot_O00329 [extracellular] → ADP [cytosol] + H+ [cytosol] + phosphatidylinositol-3,4,5-trisphosphate [cytosol] | several | - | PIK3CD | -
(No9) | pmet_HMR_6555 [cytosol] + 1.7361 prot_Q5UE93 [extracellular] → ADP [cytosol] + H+ [cytosol] + phosphatidylinositol-3,4,5-trisphosphate [cytosol] | several | - | PIK3R6 | -
(arm) | H2O + phosphatidylinositol-4,5-bisphosphate → pmet_HMR_6559 | cytosol | - | PLCB4 or PLCH1 or PLCD4 or PLCL1 or PLCG1 or PLCB2 or PLCE1 or PLCZ1 or PLCH2 or PLCB3 or PLCL2 or PLCD3 or ENSG00000182621 or PLCD1 or ENSG00000197943 or PLCXD2 | -
(No1) | 3.2051e-07 prot_Q15147 [extracellular] + pmet_HMR_6559 [cytosol] → 1,2-diacylglycerol-LD-PI pool [cytosol] + D-myo-inositol-1,4,5-trisphosphate [cytosol] + H+ [cytosol] | several | - | PLCB4 | -
(No2) | 3.2051e-07 prot_Q4KWH8 [extracellular] + pmet_HMR_6559 [cytosol] → 1,2-diacylglycerol-LD-PI pool [cytosol] + D-myo-inositol-1,4,5-trisphosphate [cytosol] + H+ [cytosol] | several | - | PLCH1 | -
(No3) | 3.2051e-07 prot_Q9BRC7 [extracellular] + pmet_HMR_6559 [cytosol] → 1,2-diacylglycerol-LD-PI pool [cytosol] + D-myo-inositol-1,4,5-trisphosphate [cytosol] + H+ [cytosol] | several | - | PLCD4 | -
(No4) | 3.2051e-07 prot_Q15111 [extracellular] + pmet_HMR_6559 [cytosol] → 1,2-diacylglycerol-LD-PI pool [cytosol] + D-myo-inositol-1,4,5-trisphosphate [cytosol] + H+ [cytosol] | several | - | PLCL1 | -
(No5) | 3.2051e-07 prot_P19174 [extracellular] + pmet_HMR_6559 [cytosol] → 1,2-diacylglycerol-LD-PI pool [cytosol] + D-myo-inositol-1,4,5-trisphosphate [cytosol] + H+ [cytosol] | several | - | PLCG1 | -
(No6) | 3.2051e-07 prot_Q00722 [extracellular] + pmet_HMR_6559 [cytosol] → 1,2-diacylglycerol-LD-PI pool [cytosol] + D-myo-inositol-1,4,5-trisphosphate [cytosol] + H+ [cytosol] | several | - | PLCB2 | -
(No7) | 3.2051e-07 prot_Q9P212 [extracellular] + pmet_HMR_6559 [cytosol] → 1,2-diacylglycerol-LD-PI pool [cytosol] + D-myo-inositol-1,4,5-trisphosphate [cytosol] + H+ [cytosol] | several | - | PLCE1 | -
(No8) | 3.2051e-07 prot_Q86YW0 [extracellular] + pmet_HMR_6559 [cytosol] → 1,2-diacylglycerol-LD-PI pool [cytosol] + D-myo-inositol-1,4,5-trisphosphate [cytosol] + H+ [cytosol] | several | - | PLCZ1 | -
(No9) | 3.2051e-07 prot_O75038 [extracellular] + pmet_HMR_6559 [cytosol] → 1,2-diacylglycerol-LD-PI pool [cytosol] + D-myo-inositol-1,4,5-trisphosphate [cytosol] + H+ [cytosol] | several | - | PLCH2 | -
(No10) | 3.2051e-07 prot_Q01970 [extracellular] + pmet_HMR_6559 [cytosol] → 1,2-diacylglycerol-LD-PI pool [cytosol] + D-myo-inositol-1,4,5-trisphosphate [cytosol] + H+ [cytosol] | several | - | PLCB3 | -
(No11) | 3.2051e-07 prot_Q9UPR0 [extracellular] + pmet_HMR_6559 [cytosol] → 1,2-diacylglycerol-LD-PI pool [cytosol] + D-myo-inositol-1,4,5-trisphosphate [cytosol] + H+ [cytosol] | several | - | PLCL2 | -
(No12) | 3.2051e-07 prot_Q8N3E9 [extracellular] + pmet_HMR_6559 [cytosol] → 1,2-diacylglycerol-LD-PI pool [cytosol] + D-myo-inositol-1,4,5-trisphosphate [cytosol] + H+ [cytosol] | several | - | PLCD3 | -
(No13) | 3.2051e-07 prot_Q9NQ66 [extracellular] + pmet_HMR_6559 [cytosol] → 1,2-diacylglycerol-LD-PI pool [cytosol] + D-myo-inositol-1,4,5-trisphosphate [cytosol] + H+ [cytosol] | several | - | ENSG00000182621 | -
(No14) | 3.2051e-07 prot_P51178 [extracellular] + pmet_HMR_6559 [cytosol] → 1,2-diacylglycerol-LD-PI pool [cytosol] + D-myo-inositol-1,4,5-trisphosphate [cytosol] + H+ [cytosol] | several | - | PLCD1 | -
(No15) | 3.2051e-07 prot_P16885 [extracellular] + pmet_HMR_6559 [cytosol] → 1,2-diacylglycerol-LD-PI pool [cytosol] + D-myo-inositol-1,4,5-trisphosphate [cytosol] + H+ [cytosol] | several | - | ENSG00000197943 | -
(No16) | 3.2051e-07 prot_Q0VAA5 [extracellular] + pmet_HMR_6559 [cytosol] → 1,2-diacylglycerol-LD-PI pool [cytosol] + D-myo-inositol-1,4,5-trisphosphate [cytosol] + H+ [cytosol] | several | - | PLCXD2 | -
(No2) | 1.0767e-06 prot_P60484 [extracellular] + pmet_HMR_6556 [cytosol] → phosphatidylinositol-4,5-bisphosphate [cytosol] + Pi [cytosol] | several | - | PTEN | -
(No2) | 0.00060106 prot_Q99755 [extracellular] + pmet_HMR_6595 [cytosol] → ADP [cytosol] + H+ [cytosol] + phosphatidylinositol-3,4,5-trisphosphate [cytosol] | several | - | PIP5K1A | -
(No3) | 0.00060106 prot_Q5T9C9 [extracellular] + pmet_HMR_6595 [cytosol] → ADP [cytosol] + H+ [cytosol] + phosphatidylinositol-3,4,5-trisphosphate [cytosol] | several | - | PIP5KL1 | -
(No4) | 0.00060106 prot_O60331 [extracellular] + pmet_HMR_6595 [cytosol] → ADP [cytosol] + H+ [cytosol] + phosphatidylinositol-3,4,5-trisphosphate [cytosol] | several | - | PIP5K1C | -
(No2) | pmet_HMR_6553 [cytosol] + 2.8607e-07 prot_Q86T03 [extracellular] → 1-phosphatidyl-1D-myo-inositol-5-phosphate [cytosol] + Pi [cytosol] | several | - | PIP4P1 | -
(No2) | pmet_HMR_6551 [cytosol] + 0.00060106 prot_Q99755 [extracellular] → ADP [cytosol] + H+ [cytosol] + phosphatidylinositol-4,5-bisphosphate [cytosol] | several | - | PIP5K1A | -
(No3) | pmet_HMR_6551 [cytosol] + 0.00060106 prot_Q5T9C9 [extracellular] → ADP [cytosol] + H+ [cytosol] + phosphatidylinositol-4,5-bisphosphate [cytosol] | several | - | PIP5KL1 | -
(No4) | pmet_HMR_6551 [cytosol] + 0.00060106 prot_O60331 [extracellular] → ADP [cytosol] + H+ [cytosol] + phosphatidylinositol-4,5-bisphosphate [cytosol] | several | - | PIP5K1C | -
(arm) | 1-phosphatidyl-1D-myo-inositol-4-phosphate + H2O → pmet_HMR_8822 | cytosol | - | PLCB4 or PLCH1 or PLCD4 or PLCL1 or PLCG1 or PLCB2 or PLCE1 or PLCZ1 or PLCH2 or PLCB3 or PLCL2 or PLCD3 or ENSG00000182621 or PLCD1 or ENSG00000197943 or PLCXD2 | -
(No1) | 3.2051e-07 prot_Q15147 [extracellular] + pmet_HMR_8822 [cytosol] → 1,2-diacylglycerol-LD-PI pool [cytosol] + 1D-myo-inositol-1,4-bisphosphate [cytosol] + H+ [cytosol] | several | - | PLCB4 | -
(No2) | 3.2051e-07 prot_Q4KWH8 [extracellular] + pmet_HMR_8822 [cytosol] → 1,2-diacylglycerol-LD-PI pool [cytosol] + 1D-myo-inositol-1,4-bisphosphate [cytosol] + H+ [cytosol] | several | - | PLCH1 | -
(No3) | 3.2051e-07 prot_Q9BRC7 [extracellular] + pmet_HMR_8822 [cytosol] → 1,2-diacylglycerol-LD-PI pool [cytosol] + 1D-myo-inositol-1,4-bisphosphate [cytosol] + H+ [cytosol] | several | - | PLCD4 | -
(No4) | 3.2051e-07 prot_Q15111 [extracellular] + pmet_HMR_8822 [cytosol] → 1,2-diacylglycerol-LD-PI pool [cytosol] + 1D-myo-inositol-1,4-bisphosphate [cytosol] + H+ [cytosol] | several | - | PLCL1 | -
(No5) | 3.2051e-07 prot_P19174 [extracellular] + pmet_HMR_8822 [cytosol] → 1,2-diacylglycerol-LD-PI pool [cytosol] + 1D-myo-inositol-1,4-bisphosphate [cytosol] + H+ [cytosol] | several | - | PLCG1 | -
(No6) | 3.2051e-07 prot_Q00722 [extracellular] + pmet_HMR_8822 [cytosol] → 1,2-diacylglycerol-LD-PI pool [cytosol] + 1D-myo-inositol-1,4-bisphosphate [cytosol] + H+ [cytosol] | several | - | PLCB2 | -
(No7) | 3.2051e-07 prot_Q9P212 [extracellular] + pmet_HMR_8822 [cytosol] → 1,2-diacylglycerol-LD-PI pool [cytosol] + 1D-myo-inositol-1,4-bisphosphate [cytosol] + H+ [cytosol] | several | - | PLCE1 | -
(No8) | 3.2051e-07 prot_Q86YW0 [extracellular] + pmet_HMR_8822 [cytosol] → 1,2-diacylglycerol-LD-PI pool [cytosol] + 1D-myo-inositol-1,4-bisphosphate [cytosol] + H+ [cytosol] | several | - | PLCZ1 | -
(No9) | 3.2051e-07 prot_O75038 [extracellular] + pmet_HMR_8822 [cytosol] → 1,2-diacylglycerol-LD-PI pool [cytosol] + 1D-myo-inositol-1,4-bisphosphate [cytosol] + H+ [cytosol] | several | - | PLCH2 | -
(No10) | 3.2051e-07 prot_Q01970 [extracellular] + pmet_HMR_8822 [cytosol] → 1,2-diacylglycerol-LD-PI pool [cytosol] + 1D-myo-inositol-1,4-bisphosphate [cytosol] + H+ [cytosol] | several | - | PLCB3 | -
(No11) | 3.2051e-07 prot_Q9UPR0 [extracellular] + pmet_HMR_8822 [cytosol] → 1,2-diacylglycerol-LD-PI pool [cytosol] + 1D-myo-inositol-1,4-bisphosphate [cytosol] + H+ [cytosol] | several | - | PLCL2 | -
(No12) | 3.2051e-07 prot_Q8N3E9 [extracellular] + pmet_HMR_8822 [cytosol] → 1,2-diacylglycerol-LD-PI pool [cytosol] + 1D-myo-inositol-1,4-bisphosphate [cytosol] + H+ [cytosol] | several | - | PLCD3 | -
(No13) | 3.2051e-07 prot_Q9NQ66 [extracellular] + pmet_HMR_8822 [cytosol] → 1,2-diacylglycerol-LD-PI pool [cytosol] + 1D-myo-inositol-1,4-bisphosphate [cytosol] + H+ [cytosol] | several | - | ENSG00000182621 | -
(No14) | 3.2051e-07 prot_P51178 [extracellular] + pmet_HMR_8822 [cytosol] → 1,2-diacylglycerol-LD-PI pool [cytosol] + 1D-myo-inositol-1,4-bisphosphate [cytosol] + H+ [cytosol] | several | - | PLCD1 | -
(No15) | 3.2051e-07 prot_P16885 [extracellular] + pmet_HMR_8822 [cytosol] → 1,2-diacylglycerol-LD-PI pool [cytosol] + 1D-myo-inositol-1,4-bisphosphate [cytosol] + H+ [cytosol] | several | - | ENSG00000197943 | -
(No16) | 3.2051e-07 prot_Q0VAA5 [extracellular] + pmet_HMR_8822 [cytosol] → 1,2-diacylglycerol-LD-PI pool [cytosol] + 1D-myo-inositol-1,4-bisphosphate [cytosol] + H+ [cytosol] | several | - | PLCXD2 | -
(No2) | pmet_HMR_6550 [cytosol] + 1.0767e-06 prot_P60484 [extracellular] → 1-phosphatidyl-1D-myo-inositol-4-phosphate [cytosol] + Pi [cytosol] | several | - | PTEN | -
(No2) | 0.00060106 prot_Q99755 [extracellular] + pmet_HMR_8813 [cytosol] → 1-phosphatidyl-1D-myo-inositol-3,4-bisphosphate [cytosol] + ADP [cytosol] + H+ [cytosol] | several | - | PIP5K1A | -
(No3) | 0.00060106 prot_Q5T9C9 [extracellular] + pmet_HMR_8813 [cytosol] → 1-phosphatidyl-1D-myo-inositol-3,4-bisphosphate [cytosol] + ADP [cytosol] + H+ [cytosol] | several | - | PIP5KL1 | -
(No4) | 0.00060106 prot_O60331 [extracellular] + pmet_HMR_8813 [cytosol] → 1-phosphatidyl-1D-myo-inositol-3,4-bisphosphate [cytosol] + ADP [cytosol] + H+ [cytosol] | several | - | PIP5K1C | -
(arm) | 1-phosphatidyl-1D-myo-inositol-3-phosphate + ATP → pmet_HMR_8815 | cytosol | - | PIP5K1B or PIP5K1A or PIP5KL1 or PIP5K1C | -
(No1) | 0.00060106 prot_O14986 [extracellular] + pmet_HMR_8815 [cytosol] → ADP [cytosol] + H+ [cytosol] + phosphatidylinositol-3,5-bisphosphate [cytosol] | several | - | PIP5K1B | -
(No2) | 0.00060106 prot_Q99755 [extracellular] + pmet_HMR_8815 [cytosol] → ADP [cytosol] + H+ [cytosol] + phosphatidylinositol-3,5-bisphosphate [cytosol] | several | - | PIP5K1A | -
(No3) | 0.00060106 prot_Q5T9C9 [extracellular] + pmet_HMR_8815 [cytosol] → ADP [cytosol] + H+ [cytosol] + phosphatidylinositol-3,5-bisphosphate [cytosol] | several | - | PIP5KL1 | -
(No4) | 0.00060106 prot_O60331 [extracellular] + pmet_HMR_8815 [cytosol] → ADP [cytosol] + H+ [cytosol] + phosphatidylinositol-3,5-bisphosphate [cytosol] | several | - | PIP5K1C | -
(No2) | pmet_HMR_6545 [cytosol] + 1.5432e-05 prot_Q9NRX4 [extracellular] → 1-phosphatidyl-1D-myo-inositol-3-phosphate [cytosol] + Pi [cytosol] | several | - | PHPT1 | -
(No3) | pmet_HMR_6545 [cytosol] + 2.8607e-07 prot_Q13613 [extracellular] → 1-phosphatidyl-1D-myo-inositol-3-phosphate [cytosol] + Pi [cytosol] | several | - | MTMR1 | -
(No4) | pmet_HMR_6545 [cytosol] + 2.8607e-07 prot_Q13614 [extracellular] → 1-phosphatidyl-1D-myo-inositol-3-phosphate [cytosol] + Pi [cytosol] | several | - | MTMR2 | -
(No5) | pmet_HMR_6545 [cytosol] + 2.8607e-07 prot_Q96EF0 [extracellular] → 1-phosphatidyl-1D-myo-inositol-3-phosphate [cytosol] + Pi [cytosol] | several | - | MTMR8 | -
(No6) | pmet_HMR_6545 [cytosol] + 2.8607e-07 prot_Q63HR2 [extracellular] → 1-phosphatidyl-1D-myo-inositol-3-phosphate [cytosol] + Pi [cytosol] | several | - | TNS2 | -
(No7) | pmet_HMR_6545 [cytosol] + 2.8607e-07 prot_Q86UY8 [extracellular] → 1-phosphatidyl-1D-myo-inositol-3-phosphate [cytosol] + Pi [cytosol] | several | - | NT5DC3 | -
(No8) | pmet_HMR_6545 [cytosol] + 2.8607e-07 prot_Q92562 [extracellular] → 1-phosphatidyl-1D-myo-inositol-3-phosphate [cytosol] + Pi [cytosol] | several | - | FIG4 | -
(No9) | pmet_HMR_6545 [cytosol] + 2.8607e-07 prot_Q32ZL2 [extracellular] → 1-phosphatidyl-1D-myo-inositol-3-phosphate [cytosol] + Pi [cytosol] | several | - | PLPPR5 | -
(No10) | 2.8607e-07 prot_Q8TCD5 [extracellular] + pmet_HMR_6545 [cytosol] → 1-phosphatidyl-1D-myo-inositol-3-phosphate [cytosol] + Pi [cytosol] | several | - | NT5C | -
(No11) | 2.8607e-07 prot_Q9BX95 [extracellular] + pmet_HMR_6545 [cytosol] → 1-phosphatidyl-1D-myo-inositol-3-phosphate [cytosol] + Pi [cytosol] | several | - | SGPP1 | -
(No12) | pmet_HMR_6545 [cytosol] + 2.8607e-07 prot_Q05D32 [extracellular] → 1-phosphatidyl-1D-myo-inositol-3-phosphate [cytosol] + Pi [cytosol] | several | - | CTDSPL2 | -
(No13) | pmet_HMR_6545 [cytosol] + 2.8607e-07 prot_Q9Y217 [extracellular] → 1-phosphatidyl-1D-myo-inositol-3-phosphate [cytosol] + Pi [cytosol] | several | - | MTMR6 | -
(No14) | 2.8607e-07 prot_O75319 [extracellular] + pmet_HMR_6545 [cytosol] → 1-phosphatidyl-1D-myo-inositol-3-phosphate [cytosol] + Pi [cytosol] | several | - | DUSP11 | -
(No15) | 2.8607e-07 prot_A2A3K4 [extracellular] + pmet_HMR_6545 [cytosol] → 1-phosphatidyl-1D-myo-inositol-3-phosphate [cytosol] + Pi [cytosol] | several | - | PTPDC1 | -
(No16) | pmet_HMR_6545 [cytosol] + 2.8607e-07 prot_Q8NBV4 [extracellular] → 1-phosphatidyl-1D-myo-inositol-3-phosphate [cytosol] + Pi [cytosol] | several | - | PLPP7 | -
(No17) | pmet_HMR_6545 [cytosol] + 2.8607e-07 prot_Q8IWX5 [extracellular] → 1-phosphatidyl-1D-myo-inositol-3-phosphate [cytosol] + Pi [cytosol] | several | - | SGPP2 | -
(No18) | pmet_HMR_6545 [cytosol] + 2.8607e-07 prot_Q8NCE2 [extracellular] → 1-phosphatidyl-1D-myo-inositol-3-phosphate [cytosol] + Pi [cytosol] | several | - | MTMR14 | -
(No19) | pmet_HMR_6545 [cytosol] + 2.8607e-07 prot_O15357 [extracellular] → 1-phosphatidyl-1D-myo-inositol-3-phosphate [cytosol] + Pi [cytosol] | several | - | INPPL1 | -
(No20) | pmet_HMR_6545 [cytosol] + 0.00019841 prot_Q10713 [extracellular] → 1-phosphatidyl-1D-myo-inositol-3-phosphate [cytosol] + Pi [cytosol] | several | - | PMPCA | -
(No21) | pmet_HMR_6545 [cytosol] + 1.712e-05 prot_Q9Y2H2 [extracellular] → 1-phosphatidyl-1D-myo-inositol-3-phosphate [cytosol] + Pi [cytosol] | several | - | INPP5F | -
(No22) | pmet_HMR_6545 [cytosol] + 2.8607e-07 prot_Q8WXK4 [extracellular] → 1-phosphatidyl-1D-myo-inositol-3-phosphate [cytosol] + Pi [cytosol] | several | - | ASB12 | -
(No23) | 2.8607e-07 prot_Q9NPB1 [extracellular] + pmet_HMR_6545 [cytosol] → 1-phosphatidyl-1D-myo-inositol-3-phosphate [cytosol] + Pi [cytosol] | several | - | NT5M | -
(No24) | pmet_HMR_6545 [cytosol] + 2.8607e-07 prot_Q8IY26 [extracellular] → 1-phosphatidyl-1D-myo-inositol-3-phosphate [cytosol] + Pi [cytosol] | several | - | PLPP6 | -
(No25) | pmet_HMR_6545 [cytosol] + 2.8607e-07 prot_Q9NTJ5 [extracellular] → 1-phosphatidyl-1D-myo-inositol-3-phosphate [cytosol] + Pi [cytosol] | several | - | SACM1L | -
(No26) | pmet_HMR_6545 [cytosol] + 2.8607e-07 prot_Q86V88 [extracellular] → 1-phosphatidyl-1D-myo-inositol-3-phosphate [cytosol] + Pi [cytosol] | several | - | MDP1 | -
(No2) | pmet_HMR_6549 [cytosol] + 2.8607e-07 prot_O15327 [extracellular] → 1-phosphatidyl-1D-myo-inositol-3-phosphate [cytosol] + Pi [cytosol] | several | - | INPP4B | -
(No2) | pmet_HMR_6548 [cytosol] + 7.7809e-07 prot_O75747 [extracellular] → 1-phosphatidyl-1D-myo-inositol-3,4-bisphosphate [cytosol] + ADP [cytosol] + H+ [cytosol] | several | - | PIK3C2G | -
(No3) | pmet_HMR_6548 [cytosol] + 7.7809e-07 prot_Q8WYR1 [extracellular] → 1-phosphatidyl-1D-myo-inositol-3,4-bisphosphate [cytosol] + ADP [cytosol] + H+ [cytosol] | several | - | PIK3R5 | -
(No2) | pmet_HMR_6552 [cytosol] + 0.00012816 prot_Q01968 [extracellular] → 1-phosphatidyl-1D-myo-inositol-4-phosphate [cytosol] + Pi [cytosol] | several | - | OCRL | -
(No3) | pmet_HMR_6552 [cytosol] + 0.00012816 prot_Q9NRR6 [extracellular] → 1-phosphatidyl-1D-myo-inositol-4-phosphate [cytosol] + Pi [cytosol] | several | - | INPP5E | -
(No4) | pmet_HMR_6552 [cytosol] + 0.00012816 prot_O43426 [extracellular] → 1-phosphatidyl-1D-myo-inositol-4-phosphate [cytosol] + Pi [cytosol] | several | - | SYNJ1 | -
(No5) | pmet_HMR_6552 [cytosol] + 0.00012816 prot_P32019 [extracellular] → 1-phosphatidyl-1D-myo-inositol-4-phosphate [cytosol] + Pi [cytosol] | several | - | INPP5B | -
(No2) | pmet_HMR_6554 [cytosol] + 0.026455 prot_Q8TBX8 [extracellular] → ADP [cytosol] + H+ [cytosol] + phosphatidylinositol-4,5-bisphosphate [cytosol] | several | - | PIP4K2C | -
(No3) | pmet_HMR_6554 [cytosol] + 0.026455 prot_P78356 [extracellular] → ADP [cytosol] + H+ [cytosol] + phosphatidylinositol-4,5-bisphosphate [cytosol] | several | - | PIP4K2B | -
(No2) | 0.00060106 prot_Q99755 [extracellular] + pmet_HMR_6579 [cytosol] → 1-phosphatidyl-1D-myo-inositol-5-phosphate [cytosol] + ADP [cytosol] + H+ [cytosol] | several | - | PIP5K1A | -
(No3) | 0.00060106 prot_Q5T9C9 [extracellular] + pmet_HMR_6579 [cytosol] → 1-phosphatidyl-1D-myo-inositol-5-phosphate [cytosol] + ADP [cytosol] + H+ [cytosol] | several | - | PIP5KL1 | -
(No4) | 0.00060106 prot_O60331 [extracellular] + pmet_HMR_6579 [cytosol] → 1-phosphatidyl-1D-myo-inositol-5-phosphate [cytosol] + ADP [cytosol] + H+ [cytosol] | several | - | PIP5K1C | -
(No2) | 1.5432e-05 prot_Q9NRX4 [extracellular] + pmet_HMR_6547 [cytosol] → PI pool [cytosol] + Pi [cytosol] | several | - | PHPT1 | -
(No3) | 2.8607e-07 prot_Q13613 [extracellular] + pmet_HMR_6547 [cytosol] → PI pool [cytosol] + Pi [cytosol] | several | - | MTMR1 | -
(No4) | 2.8607e-07 prot_Q13614 [extracellular] + pmet_HMR_6547 [cytosol] → PI pool [cytosol] + Pi [cytosol] | several | - | MTMR2 | -
(No5) | 2.8607e-07 prot_Q96EF0 [extracellular] + pmet_HMR_6547 [cytosol] → PI pool [cytosol] + Pi [cytosol] | several | - | MTMR8 | -
(No6) | 2.8607e-07 prot_Q63HR2 [extracellular] + pmet_HMR_6547 [cytosol] → PI pool [cytosol] + Pi [cytosol] | several | - | TNS2 | -
(No7) | 2.8607e-07 prot_Q86UY8 [extracellular] + pmet_HMR_6547 [cytosol] → PI pool [cytosol] + Pi [cytosol] | several | - | NT5DC3 | -
(No8) | 2.8607e-07 prot_Q92562 [extracellular] + pmet_HMR_6547 [cytosol] → PI pool [cytosol] + Pi [cytosol] | several | - | FIG4 | -
(No9) | 2.8607e-07 prot_Q32ZL2 [extracellular] + pmet_HMR_6547 [cytosol] → PI pool [cytosol] + Pi [cytosol] | several | - | PLPPR5 | -
(No10) | 2.8607e-07 prot_Q8TCD5 [extracellular] + pmet_HMR_6547 [cytosol] → PI pool [cytosol] + Pi [cytosol] | several | - | NT5C | -
(No11) | 2.8607e-07 prot_Q9BX95 [extracellular] + pmet_HMR_6547 [cytosol] → PI pool [cytosol] + Pi [cytosol] | several | - | SGPP1 | -
(No12) | 2.8607e-07 prot_Q05D32 [extracellular] + pmet_HMR_6547 [cytosol] → PI pool [cytosol] + Pi [cytosol] | several | - | CTDSPL2 | -
(No13) | 2.8607e-07 prot_Q9Y217 [extracellular] + pmet_HMR_6547 [cytosol] → PI pool [cytosol] + Pi [cytosol] | several | - | MTMR6 | -
(No14) | 2.8607e-07 prot_O75319 [extracellular] + pmet_HMR_6547 [cytosol] → PI pool [cytosol] + Pi [cytosol] | several | - | DUSP11 | -
(No15) | 2.8607e-07 prot_A2A3K4 [extracellular] + pmet_HMR_6547 [cytosol] → PI pool [cytosol] + Pi [cytosol] | several | - | PTPDC1 | -
(No16) | 2.8607e-07 prot_Q8NBV4 [extracellular] + pmet_HMR_6547 [cytosol] → PI pool [cytosol] + Pi [cytosol] | several | - | PLPP7 | -
(No17) | 2.8607e-07 prot_Q8IWX5 [extracellular] + pmet_HMR_6547 [cytosol] → PI pool [cytosol] + Pi [cytosol] | several | - | SGPP2 | -
(No18) | 2.8607e-07 prot_Q8NCE2 [extracellular] + pmet_HMR_6547 [cytosol] → PI pool [cytosol] + Pi [cytosol] | several | - | MTMR14 | -
(No19) | 2.8607e-07 prot_O15357 [extracellular] + pmet_HMR_6547 [cytosol] → PI pool [cytosol] + Pi [cytosol] | several | - | INPPL1 | -
(No20) | 0.00019841 prot_Q10713 [extracellular] + pmet_HMR_6547 [cytosol] → PI pool [cytosol] + Pi [cytosol] | several | - | PMPCA | -
(No21) | 1.712e-05 prot_Q9Y2H2 [extracellular] + pmet_HMR_6547 [cytosol] → PI pool [cytosol] + Pi [cytosol] | several | - | INPP5F | -
(No22) | 2.8607e-07 prot_Q9NPB1 [extracellular] + pmet_HMR_6547 [cytosol] → PI pool [cytosol] + Pi [cytosol] | several | - | NT5M | -
(No23) | 2.8607e-07 prot_Q8IY26 [extracellular] + pmet_HMR_6547 [cytosol] → PI pool [cytosol] + Pi [cytosol] | several | - | PLPP6 | -
(No24) | 2.8607e-07 prot_Q9NTJ5 [extracellular] + pmet_HMR_6547 [cytosol] → PI pool [cytosol] + Pi [cytosol] | several | - | SACM1L | -
(No25) | 2.8607e-07 prot_Q86V88 [extracellular] + pmet_HMR_6547 [cytosol] → PI pool [cytosol] + Pi [cytosol] | several | - | MDP1 | -
(No2) | pmet_HMR_6546 [cytosol] + 0.00010028 prot_Q9UBF8 [extracellular] → 1-phosphatidyl-1D-myo-inositol-4-phosphate [cytosol] + ADP [cytosol] + H+ [cytosol] | several | - | PI4KB | -
(No3) | pmet_HMR_6546 [cytosol] + 0.00010028 prot_Q9BTU6 [extracellular] → 1-phosphatidyl-1D-myo-inositol-4-phosphate [cytosol] + ADP [cytosol] + H+ [cytosol] | several | - | PI4K2A | -
(No4) | pmet_HMR_6546 [cytosol] + 0.00010028 prot_P42356 [extracellular] → 1-phosphatidyl-1D-myo-inositol-4-phosphate [cytosol] + ADP [cytosol] + H+ [cytosol] | several | - | PI4KA | -
(No2) | pmet_HMR_6543 [cytosol] + 2.8607e-07 prot_Q13496 [extracellular] → PI pool [cytosol] + Pi [cytosol] | several | - | MTM1 | -
(arm) | ATP + PI pool → pmet_HMR_6580 | Golgi apparatus | - | PIP5K1B or PIP5K1A or PIP5KL1 or PIP5K1C | -
(No1) | 0.00060106 prot_O14986 [extracellular] + pmet_HMR_6580 [Golgi apparatus] → 1-phosphatidyl-1D-myo-inositol-5-phosphate [Golgi apparatus] + ADP [Golgi apparatus] + H+ [Golgi apparatus] | several | - | PIP5K1B | -
(arm) | 1-phosphatidyl-1D-myo-inositol-5-phosphate + H2O → pmet_HMR_6584 | Golgi apparatus | - | TPTE2 or PTEN | -
(No1) | 0.0023148 prot_Q6XPS3 [extracellular] + pmet_HMR_6584 [Golgi apparatus] → PI pool [Golgi apparatus] + Pi [Golgi apparatus] | several | - | TPTE2 | -
(No2) | 1.0767e-06 prot_P60484 [extracellular] + pmet_HMR_6584 [Golgi apparatus] → PI pool [Golgi apparatus] + Pi [Golgi apparatus] | several | - | PTEN | -
(No1) | 1-phosphatidyl-1D-myo-inositol-5-phosphate [Golgi apparatus] + ATP [Golgi apparatus] + 0.015035 prot_Q8NEB9 [extracellular] → 1-phosphatidyl-myo-inositol-3,5-bisphosphate [Golgi apparatus] + ADP [Golgi apparatus] + H+ [Golgi apparatus] | several | - | PIK3C3 | -
(No2) | 0.00060106 prot_Q99755 [extracellular] + pmet_HMR_6580 [Golgi apparatus] → 1-phosphatidyl-1D-myo-inositol-5-phosphate [Golgi apparatus] + ADP [Golgi apparatus] + H+ [Golgi apparatus] | several | - | PIP5K1A | -
(No3) | 0.00060106 prot_Q5T9C9 [extracellular] + pmet_HMR_6580 [Golgi apparatus] → 1-phosphatidyl-1D-myo-inositol-5-phosphate [Golgi apparatus] + ADP [Golgi apparatus] + H+ [Golgi apparatus] | several | - | PIP5KL1 | -
(No4) | 0.00060106 prot_O60331 [extracellular] + pmet_HMR_6580 [Golgi apparatus] → 1-phosphatidyl-1D-myo-inositol-5-phosphate [Golgi apparatus] + ADP [Golgi apparatus] + H+ [Golgi apparatus] | several | - | PIP5K1C | -
(arm) | ATP + PI pool → pmet_HMR_6581 | endoplasmic reticulum | - | PIP5K1B or PIP5K1A or PIP5KL1 or PIP5K1C | -
(No1) | 0.00060106 prot_O14986 [extracellular] + pmet_HMR_6581 [endoplasmic reticulum] → 1-phosphatidyl-1D-myo-inositol-5-phosphate [endoplasmic reticulum] + ADP [endoplasmic reticulum] + H+ [endoplasmic reticulum] | several | - | PIP5K1B | -
(arm) | 1-phosphatidyl-1D-myo-inositol-5-phosphate + H2O → pmet_HMR_6585 | endoplasmic reticulum | - | TPTE2 or PTEN | -
(No1) | 0.0023148 prot_Q6XPS3 [extracellular] + pmet_HMR_6585 [endoplasmic reticulum] → PI pool [endoplasmic reticulum] + Pi [endoplasmic reticulum] | several | - | TPTE2 | -
(arm) | ATP + PI pool → pmet_HMR_8827 | endoplasmic reticulum | - | (PIK3C2A and PIK3C2B) or PIK3C2G | -
(No1) | 7.7809e-07 prot_O00443 [extracellular] + 7.7809e-07 prot_O00750 [extracellular] + pmet_HMR_8827 [endoplasmic reticulum] → 1-phosphatidyl-1D-myo-inositol-3-phosphate [endoplasmic reticulum] + ADP [endoplasmic reticulum] + H+ [endoplasmic reticulum] | several | - | PIK3C2A and PIK3C2B | -
(No2) | 7.7809e-07 prot_O75747 [extracellular] + pmet_HMR_8827 [endoplasmic reticulum] → 1-phosphatidyl-1D-myo-inositol-3-phosphate [endoplasmic reticulum] + ADP [endoplasmic reticulum] + H+ [endoplasmic reticulum] | several | - | PIK3C2G | -
(No2) | 1.0767e-06 prot_P60484 [extracellular] + pmet_HMR_6585 [endoplasmic reticulum] → PI pool [endoplasmic reticulum] + Pi [endoplasmic reticulum] | several | - | PTEN | -
(No1) | 1-phosphatidyl-1D-myo-inositol-5-phosphate [endoplasmic reticulum] + ATP [endoplasmic reticulum] + 0.015035 prot_Q8NEB9 [extracellular] → 1-phosphatidyl-myo-inositol-3,5-bisphosphate [endoplasmic reticulum] + ADP [endoplasmic reticulum] + H+ [endoplasmic reticulum] | several | - | PIK3C3 | -
(arm) | 1-phosphatidyl-1D-myo-inositol-5-phosphate + ATP → pmet_HMR_8825 | endoplasmic reticulum | - | (PIK3C2A and PIK3C2B) or PIK3C2G | -
(No1) | 7.7809e-07 prot_O00443 [extracellular] + 7.7809e-07 prot_O00750 [extracellular] + pmet_HMR_8825 [endoplasmic reticulum] → ADP [endoplasmic reticulum] + H+ [endoplasmic reticulum] + phosphatidylinositol-3,5-bisphosphate [endoplasmic reticulum] | several | - | PIK3C2A and PIK3C2B | -
(No2) | 7.7809e-07 prot_O75747 [extracellular] + pmet_HMR_8825 [endoplasmic reticulum] → ADP [endoplasmic reticulum] + H+ [endoplasmic reticulum] + phosphatidylinositol-3,5-bisphosphate [endoplasmic reticulum] | several | - | PIK3C2G | -
(No2) | 0.00060106 prot_Q99755 [extracellular] + pmet_HMR_6581 [endoplasmic reticulum] → 1-phosphatidyl-1D-myo-inositol-5-phosphate [endoplasmic reticulum] + ADP [endoplasmic reticulum] + H+ [endoplasmic reticulum] | several | - | PIP5K1A | -
(No3) | 0.00060106 prot_Q5T9C9 [extracellular] + pmet_HMR_6581 [endoplasmic reticulum] → 1-phosphatidyl-1D-myo-inositol-5-phosphate [endoplasmic reticulum] + ADP [endoplasmic reticulum] + H+ [endoplasmic reticulum] | several | - | PIP5KL1 | -
(No4) | 0.00060106 prot_O60331 [extracellular] + pmet_HMR_6581 [endoplasmic reticulum] → 1-phosphatidyl-1D-myo-inositol-5-phosphate [endoplasmic reticulum] + ADP [endoplasmic reticulum] + H+ [endoplasmic reticulum] | several | - | PIP5K1C | -

Subsystem: Inositol phosphate metabolism